workspaceWorkingMsiModel25Aug (franciscozorrilla/Chalmers-iGEM2018): Chondroitin sulfate degradation
Organism: an organism or community that the file does not name
40 reactions.

1. HMR_7501
   m01517g + m02040c => m00205g + m01524l

2. HMR_7502, EC 3.1.6.12
   m01524l + m02040c => m01519l + m02946c

3. HMR_7504, EC 3.2.1.52
   m01519l + m02040c => m01520l + m02525c

4. HMR_7505, EC 3.2.1.31
   m01520l + m02040c => m01521l + m01973c

5. HMR_7506, EC 3.1.6.12
   m01521l + m02040c => m01522l + m02946c

6. HMR_7507, EC 3.2.1.35, 3.2.1.52
   m01522l + m02040c => m01523l + m02525c

7. HMR_7503, EC 3.2.1.35, 3.2.1.52
   m01524l + 2 m02040c => m01520l + m02525c + m02946c

8. HMR_7513
   m01525g + m02040c => m00205g + m01529l

9. HMR_7514, EC 3.1.6.12
   m01529l + m02040c => m01526l + m02946c

10. HMR_7516, EC 3.2.1.52
   m01526l + m02040c => m01527l + m02525c

11. HMR_7517, EC 3.1.6.13
   m01527l + m02040c => m01528l + m02946c

12. HMR_7518, EC 3.2.1.76
   m01528l + m02040c => m01521l + m02384c

13. HMR_7515, EC 3.2.1.35, 3.2.1.52
   m01529l + 2 m02040c => m01527l + m02525c + m02946c

14. HMR_7525
   m01533g + m02040c => m00205g + m01539l

15. HMR_7526, EC 3.1.6.4, 3.2.1.18, 3.2.1.23, 3.4.16.5
   m01539l + m02040c => m01534l + m02946c

16. HMR_7528, EC 3.2.1.52
   m01534l + m02040c => m01535l + m02525c

17. HMR_7529, EC 3.2.1.31
   m01535l + m02040c => m01536l + m01973c

18. HMR_7530, EC 3.1.6.4, 3.2.1.18, 3.2.1.23, 3.4.16.5
   m01536l + m02040c => m01537l + m02946c

19. HMR_7532, EC 3.2.1.52
   m01537l + m02040c => m01538l + m02525c

20. HMR_7531, EC 3.2.1.52
   m01536l + 2 m02040c => m01538l + m02525c + m02946c

21. HMR_7527, EC 3.2.1.52
   m01539l + 2 m02040c => m01535l + m02525c + m02946c

22. HMR_7541
   m01543g + m02040c => m00205g + m01550l

23. HMR_7542, EC 3.1.6.4, 3.2.1.18, 3.2.1.23, 3.4.16.5
   m01550l + m02040c => m01544l + m02946c

24. HMR_7544, EC 3.2.1.52
   m01544l + m02040c => m01545l + m02525c

25. HMR_7545
   m01545l + m02040c => m01546l + m02946c

26. HMR_7546, EC 3.2.1.31
   m01546l + m02040c => m01547l + m01973c

27. HMR_7547, EC 3.1.6.4, 3.2.1.18, 3.2.1.23, 3.4.16.5
   m01547l + m02040c => m01548l + m02946c

28. HMR_7549, EC 3.2.1.52
   m01548l + m02040c => m01549l + m02525c

29. HMR_7548, EC 3.2.1.52
   m01547l + 2 m02040c => m01549l + m02525c + m02946c

30. HMR_7543, EC 3.2.1.52
   m01550l + 2 m02040c => m01545l + m02525c + m02946c

31. HMR_7557
   m01554g + m02040c => m00205g + m01562l

32. HMR_7558, EC 3.1.6.12
   m01562l + m02040c => m01555l + m02946c

33. HMR_7560, EC 3.1.6.4, 3.2.1.18, 3.2.1.23, 3.4.16.5
   m01555l + m02040c => m01556l + m02946c

34. HMR_7561, EC 3.2.1.52
   m01556l + m02040c => m01557l + m02525c

35. HMR_7562, EC 3.2.1.31
   m01557l + m02040c => m01558l + m01973c

36. HMR_7563, EC 3.2.1.52
   m01558l + 3 m02040c => m01561l + m02525c + 2 m02946c

37. HMR_7564, EC 3.1.6.12
   m01558l + m02040c => m01559l + m02946c

38. HMR_7565, EC 3.4.16.5, 3.2.1.35, 3.1.6.4, 3.2.1.23
   m01559l + m02040c => m01560l + m02946c

39. HMR_7566, EC 3.2.1.52
   m01560l + m02040c => m01561l + m02525c

40. HMR_7559, EC 3.2.1.35, 3.2.1.52
   m01562l + 3 m02040c => m01557l + m02525c + 2 m02946c